SRR9205716.asm1 (Gibbons-Lab/2021_microbiome_course_data): Purine and Pyrimidine Biosynthesis
Organism: an organism or community that the file does not name
28 reactions and 31 genes.
The model file names no subsystems; reactions are grouped by the subsystem or pathway that their identifiers have in BiGG, VMH, KEGG or MetaCyc, so a group may be only a fragment of its pathway.

reaction | equation | compartment | EC | gene rule | PMID
Adenylosuccinate synthase | L-Aspartate + GTP + IMP => N6-(1,2-Dicarboxyethyl)-AMP + GDP + 2 H+ + Phosphate | cytosol | 6.3.4.4 | k141_81_16 | -
Adenylsuccinate lyase | N6-(1,2-Dicarboxyethyl)-AMP <=> AMP + Fumarate | cytosol | 4.3.2.2 | k141_74_29 | -
Adenylosuccinate lyase | (S)-2-[5-Amino-1-(5-phospho-D-ribosyl)imidazole-4-carboxamido]succinate <=> 5-Amino-1-(5-Phospho-D-ribosyl)imidazole-4-carboxamide + Fumarate | cytosol | 4.3.2.2 | k141_74_29 | -
Phosphoribosylaminoimidazolecarboxamide formyltransferase | 10-Formyltetrahydrofolate + 5-Amino-1-(5-Phospho-D-ribosyl)imidazole-4-carboxamide <=> 5-Formamido-1-(5-phospho-D-ribosyl)imidazole-4-carboxamide + 5,6,7,8-Tetrahydrofolate | cytosol | 2.1.2.3 | k141_60_20 or k141_79_72 | -
IMP cyclohydrolase | H2O + IMP <=> 5-Formamido-1-(5-phospho-D-ribosyl)imidazole-4-carboxamide | cytosol | 2.1.2.3, 3.5.4.10 | k141_60_20 or k141_79_72 | -
Phosphoribosylglycinamide formyltransferase | 10-Formyltetrahydrofolate + N1-(5-Phospho-D-ribosyl)glycinamide <=> N2-Formyl-N1-(5-phospho-D-ribosyl)glycinamide + H+ + 5,6,7,8-Tetrahydrofolate | cytosol | 2.1.2.2 | k141_35_19 or k141_53_26 or k141_94_53 or k141_99_438 | -
Phosphoribosylformylglycinamidine synthase | ATP + N2-Formyl-N1-(5-phospho-D-ribosyl)glycinamide + L-Glutamine + H2O => ADP + 2-(Formamido)-N1-(5-phospho-D-ribosyl)acetamidine + L-Glutamate + 2 H+ + Phosphate | cytosol | 6.3.5.3 | k141_129_13 | -
Phosphoribosylaminoimidazole synthase | ATP + 2-(Formamido)-N1-(5-phospho-D-ribosyl)acetamidine => ADP + 5-amino-1-(5-phospho-D-ribosyl)imidazole + H+ + Phosphate | cytosol | 6.3.3.1 | k141_35_19 | -
Phosphoribosylaminoimidazole carboxylase | 5-amino-1-(5-phospho-D-ribosyl)imidazole + ATP + Bicarbonate => 5-phosphoribosyl-5-carboxyaminoimidazole + ADP + H+ + Phosphate | cytosol | 6.3.4.18 | k141_13_413 or k141_94_53 | -
Phosphoribosylaminoimidazole carboxylase (mutase rxn) | 5-amino-1-(5-phospho-D-ribosyl)imidazole-4-carboxylate <=> 5-phosphoribosyl-5-carboxyaminoimidazole | cytosol | 5.4.99.18 | k141_13_413 | -
Fumarate dependent DHORD | (S)-Dihydroorotate + Fumarate => Orotate + Succinate | cytosol | 1.3.98.1 | k141_104_87 or k141_126_7 or k141_73_27 | -
Orotate phosphoribosyltransferase | Orotidine 5'-phosphate + Diphosphate <=> Orotate + 5-Phospho-alpha-D-ribose 1-diphosphate | cytosol | 2.4.2.10 | k141_99_74 | -
Glutamine phosphoribosyldiphosphate amidotransferase | L-Glutamine + H2O + 5-Phospho-alpha-D-ribose 1-diphosphate => L-Glutamate + Diphosphate + 5-Phospho-beta-D-ribosylamine | cytosol | 2.4.2.14 | k141_63_102 or k141_79_112 | -
Phosphoribosylglycinamide synthase | ATP + Glycine + 5-Phospho-beta-D-ribosylamine <=> ADP + N1-(5-Phospho-D-ribosyl)glycinamide + H+ + Phosphate | cytosol | 6.3.4.13 | k141_35_19 | -
GAR transformylase-T | ATP + Formate + N1-(5-Phospho-D-ribosyl)glycinamide => ADP + N2-Formyl-N1-(5-phospho-D-ribosyl)glycinamide + H+ + Phosphate | cytosol | 2.1.2.- | k141_94_53 or k141_99_438 | -
Aspartate carbamoyltransferase | L-Aspartate + Carbamoyl phosphate => N-Carbamoyl-L-aspartate + H+ + Phosphate | cytosol | 2.1.3.2 | k141_79_114 or k141_94_22 or (k141_34_62 and k141_94_22) | -
Dihydroorotase | (S)-Dihydroorotate + H2O <=> N-Carbamoyl-L-aspartate + H+ | cytosol | 3.5.2.3 | k141_34_62 or k141_79_114 or k141_99_230 | -
CTP synthase (glutamine) | ATP + L-Glutamine + H2O + UTP => ADP + CTP + L-Glutamate + 2 H+ + Phosphate | cytosol | 6.3.4.2 | k141_79_185 | -
Dihydoorotic acid dehydrogenase (quinone8) | (S)-Dihydroorotate + Ubiquinone-8 => Orotate + Ubiquinol-8 | cytosol | - | k141_104_87 or k141_126_8 or (k141_126_7 and k141_126_8) | -
Dihydroorotic acid (menaquinone-8) | (S)-Dihydroorotate + Menaquinone 8 => Menaquinol 8 + Orotate | cytosol | - | k141_104_87 or (k141_126_7 and k141_126_8) | -
Dihydoorotic acid dehydrogenase  irreversible | (S)-Dihydroorotate + O2 => Hydrogen peroxide + Orotate | cytosol | 1.3.99.11 | k141_104_87 or k141_126_7 or (k141_126_7 and k141_126_8) | -
IMP dehydrogenase | H2O + IMP + NAD+ => H+ + NADH + Xanthosine 5'-phosphate | cytosol | 1.1.1.205 | k141_74_15 | -
GMP synthase | ATP + Ammonium + Xanthosine 5'-phosphate => AMP + GMP + 2 H+ + Diphosphate | cytosol | 6.3.5.2 | k141_72_10 or k141_82_50 | -
Guanylate kinase  GMPdATP | DATP + GMP <=> DADP + GDP | cytosol | 2.7.4.8 | k141_37_12 | -
GMP synthase | ATP + L-Glutamine + H2O + Xanthosine 5'-phosphate => AMP + L-Glutamate + GMP + 2 H+ + Diphosphate | cytosol | 6.3.5.2 | k141_72_10 or k141_82_50 | -
Orotidine-5'-phosphate decarboxylase | H+ + Orotidine 5'-phosphate => CO2 + UMP | cytosol | 4.1.1.23 | k141_80_4 | -
Phosphoribosylaminoimidazolesuccinocarboxamide synthase | 5-amino-1-(5-phospho-D-ribosyl)imidazole-4-carboxylate + L-Aspartate + ATP => (S)-2-[5-Amino-1-(5-phospho-D-ribosyl)imidazole-4-carboxamido]succinate + ADP + H+ + Phosphate | cytosol | 6.3.2.6 | k141_82_8 | -
YUMP synthetase | Alpha-D-Ribose 5-phosphate + Uracil <=> H2O + Pseudouridine 5 phosphate | cytosol | - | k141_35_74 or (k141_97_281 and k141_99_95) | -